Nostoc-punctiforme (paromita98/RECONSTRUCTION-OF-GENOME-SCALE-METABOLIC-MODEL): ethanolamine utilization
Organism: Nostoc punctiforme
19 reactions and 3 genes.

1. acetyl-CoA:phosphate acetyltransferase, EC 2.3.1.8
   Phosphate + Acetyl-CoA ⇌ CoA + Acetylphosphate  (cytosol)

2. ATP:acetate phosphotransferase, EC 2.7.2.1
   ATP + Acetate ⇌ ADP + Acetylphosphate  (cytosol)
   Genes: NC_010628_1_6039825_6041033

3. Ethanol:NAD+ oxidoreductase, EC 1.1.1.1
   NAD + Ethanol ⇌ H+ + NADH + Acetaldehyde  (cytosol)
   Genes: NC_010628_1_7714506_7713340

4. Glycerol:NAD+ oxidoreductase, EC 1.1.1.1
   NAD + Glycerol ⇌ H+ + NADH + D-Glyceraldehyde  (cytosol)
   Genes: NC_010628_1_2990710_2989949 or NC_010628_1_7714506_7713340

5. Retinol:NAD+ oxidoreductase, EC 1.1.1.1
   NAD + Retinol ⇌ H+ + NADH + Retinal  (cytosol)
   Genes: NC_010628_1_7714506_7713340

6. Propane-1,3-diol:NAD+ 1-oxidoreductase, EC 1.1.1.1
   H+ + NADH + Propanal ⇌ NAD + Optal  (cytosol)
   Genes: NC_010628_1_7714506_7713340

7. Phenylethylalcohol:NAD+ oxidoreductase, EC 1.1.1.1
   NAD + 2-phenylethanol ⇌ H+ + NADH + alpha-Tolualdehyde  (cytosol)
   Genes: NC_010628_1_7714506_7713340

8. 4-Hydroxyphenylethanol:NAD+ oxidoreductase, EC 1.1.1.1
   NAD + Tyrosol ⇌ H+ + NADH + 4-Hydroxyphenylacetaldehyde  (cytosol)
   Genes: NC_010628_1_7714506_7713340

9. rxn03282, EC 1.1.1.1
   NAD + 5beta-Cholestane-3alpha,7alpha,26-triol ⇌ H+ + NADH + 3alpha,7alpha-Dihydroxy-5beta-cholestan-26-al  (cytosol)
   Genes: NC_010628_1_7714506_7713340

10. 3,4-Dihydroxyphenylethyleneglycol:NAD+ oxidoreductase, EC 1.1.1.1
   NAD + 3,4-Dihydroxyphenylethyleneglycol ⇌ H+ + NADH + 3,4-Dihydroxymandelaldehyde  (cytosol)
   Genes: NC_010628_1_7714506_7713340

11. 3-Methylbutanol:NAD(P) oxidoreductase, EC 1.1.1.1
   NAD + Isoamyl alcohol ⇌ H+ + NADH + 3-Methylbutanal  (cytosol)
   Genes: NC_010628_1_7714506_7713340

12. 1-hydroxymethylnaphthalene:NAD+ oxidoreductase, EC 1.1.1.1
   NAD + 1-Naphthalenemethanol ⇌ H+ + NADH + 1-Naphthaldehyde  (cytosol)
   Genes: NC_010628_1_7714506_7713340

13. (2-naphthyl)methanol:NAD+ oxidoreductase, EC 1.1.1.1
   NAD + (2-Naphthyl)methanol ⇌ H+ + NADH + 2-Naphthaldehyde  (cytosol)
   Genes: NC_010628_1_7714506_7713340

14. Trichloroethanol:NAD+ oxidoreductase, EC 1.1.1.1
   H+ + NADH + Chloral hydrate → H2O + NAD + Trichloroethanol  (cytosol)
   Genes: NC_010628_1_7714506_7713340

15. alcophosphamide:NAD+ oxidoreductase, EC 1.1.1.1
   H+ + NADH + Aldophosphamide ⇌ NAD + Alcophosphamide  (cytosol)
   Genes: NC_010628_1_7714506_7713340

16. 2-phenyl-1,3-propanediol monocarbamate:NAD+ oxidoreductase, EC 1.1.1.1
   NAD + 2-Phenyl-1,3-propanediol monocarbamate ⇌ H+ + NADH + 3-Carbamoyl-2-phenylpropionaldehyde  (cytosol)
   Genes: NC_010628_1_7714506_7713340

17. 4-hydroxy-5-phenyltetrahydro-1,3-oxazin-2-one:NAD+ oxidoreductase, EC 1.1.1.1
   NAD + 4-Hydroxy-5-phenyltetrahydro-1,3-oxazin-2-one ⇌ H+ + NADH + 5-Phenyl-1,3-oxazinane-2,4-dione  (cytosol)
   Genes: NC_010628_1_7714506_7713340

18. trans-3-Chloro-2-propene-1-ol:NAD+ oxidoreductase, EC 1.1.1.1
   NAD + trans-3-Chloro-2-propene-1-ol ⇌ H+ + NADH + 3-Chloroallyl aldehyde  (cytosol)
   Genes: NC_010628_1_7714506_7713340

19. cis-3-Chloro-2-propene-1-ol:NAD+ oxidoreductase, EC 1.1.1.1
   NAD + cis-3-Chloro-2-propene-1-ol ⇌ H+ + NADH + cis-3-Chloroallyl aldehyde  (cytosol)
   Genes: NC_010628_1_7714506_7713340